One subsystem of BC07LN_41 (blhansen/GEM_method_review), a genome-scale metabolic model of an organism or community that the file does not name: 4 reactions and 3 genes.
The model file names no subsystems; reactions are grouped by the subsystem or pathway that their identifiers have in BiGG, VMH, KEGG or MetaCyc, so a group may be only a fragment of its pathway.

- H+ + NADH(2-) + thymine → 5,6-dihydrothymine + NAD(1-) in the cytoplasm. 5,6-Dihydrothymine:NAD+ oxidoreductase Pyrimidine metabolism EC:1.3.1.1, no gene assigned.
- 5,6-dihydrothymine + H2O → 3-ureidoisobutyric acid + H+ in the cytoplasm. dihydropyrimidinase (dihydrothymine) (EC 3.5.2.2), encoded by HGNC:3013.
- 3-ureidoisobutyric acid + H2O + 2 H+ → (R)-3-aminoisobutyric acid + CO2 + ammonium in the cytoplasm. beta-ureidopropionase (D-3-amino-isobutanoate forming), encoded by HGNC:16297.
- (R)-3-aminoisobutyric acid + 2-oxoglutarate(2-) ⇌ 2-methyl-3-oxopropanoate + L-glutamate(1-) in the mitochondrion. (R)-3-Amino-2-methylpropanoate:2-oxoglutarate aminotransferase EC:2.6.1.22, encoded by HGNC:23.

Subsystem: Pyrimidine catabolism